Transport, Outer Membrane in an organism or community that the file does not name
Subsystem of NT5032 (franciscozorrilla/melanie_screen_GEMs), a genome-scale metabolic model of an organism or community that the file does not name. It holds 17 reactions and 2 genes.
The model file names no subsystems; reactions are grouped by the subsystem or pathway that their identifiers have in BiGG, VMH, KEGG or MetaCyc, so a group may be only a fragment of its pathway.

1. 1,3-propanediol transporter via diffusion (extracellular to periplasm) (13PPDtex)
   1,3-Propanediol [extracellular space] <-> 1,3-Propanediol [periplasm]

2. 2-oxobutanoate transport via diffusion (extracellular to periplasm) (2OBUTtex)
   2-Oxobutanoate [extracellular space] <-> 2-Oxobutanoate [periplasm]

3. 3,4DHBZt2 (3_4DHBZt2)
   3,4-Dihydroxybenzoate [extracellular space] <-> 3,4-Dihydroxybenzoate [periplasm]

4. N-acetylneuraminate transport via diffusion (extracellular to periplasm) (ACNAMtex)
   N-Acetylneuraminate [extracellular space] <-> N-Acetylneuraminate [periplasm]

5. Arsenate transporter (extracellular to periplasm) (ASO4tex)
   Arsenate [extracellular space] <-> Arsenate [periplasm]

6. Butanol transport via diffusion (extracellular to periplasm) (BTOHtex)
   Butanol [extracellular space] <-> Butanol [periplasm]

7. Benzyl alcohol transport via diffusion (extraorganism to periplasm) (BZALCtex)
   Benzyl alcohol [periplasm] <-> Benzyl alcohol [extracellular space]

8. Benzaldehyde transport via diffusion (Extra-organism to periplasm) (BZALtex)
   Benzaldehyde [periplasm] <-> Benzaldehyde [extracellular space]

9. Catechol transport via diffusion  extracellular to periplasm (CATECHOLtex)
   Catechol [extracellular space] <-> Catechol [periplasm]

10. Fe-enterobactin transport via ton system (extracellular) (FEENTERtonex)
   Fe-enterobactin [extracellular space] + H+ [periplasm] -> H+ [cytosol] + Fe-enterobactin [periplasm]

11. Ferrioxamine G fe transport via ton system extermal (FEROXGFEtonex)
   H+ [periplasm] + Ferrioxamine-G-fe [extracellular space] -> H+ [cytosol] + Ferrioxamine-G-fe [periplasm]

12. Guanine transport via diffusion (extracellular to periplasm) (GUAtex)
   Guanine [extracellular space] <-> Guanine [periplasm]

13. 4-hydroxyphenylacetate transport via diffusion (extracellular to periplasm) (HPAtex)
   4-Hydroxyphenylacetate [extracellular space] <-> 4-Hydroxyphenylacetate [periplasm]

14. MaltoseMaltotriose transport via diffusion (extracellular to periplasm) irreversible (MALTtexi)
   Maltose [extracellular space] -> Maltose [periplasm]

15. Protoheme transport irreversible out via diffusion (periplasm to extracellular) (PHEMEtiex)
   Protoheme [periplasm] -> Protoheme [extracellular space]

16. Salmochelin S4 Fe III transport via ton system extracellular (SALCHS4FEtonex)
   H+ [periplasm] + Salmochelin-S4-Fe-III [extracellular space] -> H+ [cytosol] + Salmochelin-S4-Fe-III [periplasm]
   Genes: NZ_CP075979_1_1162 and NZ_CP075979_1_1811

17. Toluene  outer membrane porin transport (TOLtex)
   Toluene [extracellular space] <-> Toluene [periplasm]